# Cardiolipin Biosynthesis CL(i-12:0/i-22:0/i-18:0/a-13:0) (SMP0054510, PW055418)

Organism: Homo sapiens
Category: Disease

## Summary
Cardiolipin (CL) is an important component of the inner mitochondrial membrane where it constitutes about 20% of the total lipid composition. It is essential for the optimal function of numerous enzymes that are involved in mitochondrial energy metabolism. (Wikipedia) Cardiolipin biosynthesis occurs mainly in the mitochondria, but there also exists an alternative synthesis route for CDP-diacylglycerol that takes place in the endoplasmic reticulum. This second route may supplement this pathway. All membrane-localized enzymes are coloured dark green in the image. First, dihydroxyacetone phosphate (or glycerone phosphate) from glycolysis is used by the cytosolic enzyme glycerol-3-phosphate dehydrogenase [NAD(+)] to synthesize sn-glycerol 3-phosphate. Second, the mitochondrial outer membrane enzyme glycerol-3-phosphate acyltransferase esterifies an acyl-group to the sn-1 position of sn-glycerol 3-phosphate to form 1-acyl-sn-glycerol 3-phosphate (lysophosphatidic acid or LPA). Third, the enzyme 1-acyl-sn-glycerol-3-phosphate acyltransferase converts LPA into phosphatidic acid (PA or 1,2-diacyl-sn-glycerol 3-phosphate) by esterifying an acyl-group to the sn-2 position of the glycerol backbone. PA is then transferred to the inner mitochondrial membrane to continue cardiolipin synthesis. Fourth, magnesium-dependent phosphatidate cytidylyltransferase catalyzes the conversion of PA into CDP-diacylglycerol. Fifth, CDP-diacylglycerol--glycerol-3-phosphate 3-phosphatidyltransferase synthesizes phosphatidylglycerophosphate (PGP). Sixth, phosphatidylglycerophosphatase and protein-tyrosine phosphatase dephosphorylates PGP to form phosphatidylglycerol (PG). Last, cardiolipin synthase catalyzes the synthesis of cardiolipin by transferring a phosphatidyl group from a second CDP-diacylglycerol to PG. It requires a divalent metal cation cofactor. Newly synthesized cardiolipins undergo remodeling, a process carried out by the enzyme tafazzin. A mutated tafazzin gene disrupts this post-synthetic remodeling and causes Barth syndrome (BTHS), an X-linked human disease (PMID: 16973164). BTHS patients seem to lack acyl specificity and consequently, many potential cardiolipin species can exist (PMID: 16226238).

## Proteins
Phosphatidate cytidylyltransferase 2 (CDS2, O95674); Cardiolipin synthase (CRLS1, Q9UJA2); CDP-diacylglycerol--glycerol-3-phosphate 3-phosphatidyltransferase, mitochondrial (PGS1, Q32NB8); Glycerol-3-phosphate acyltransferase 1, mitochondrial (GPAM, Q9HCL2); Glycerol-3-phosphate dehydrogenase [NAD(+)], cytoplasmic (GPD1, P21695); Phosphatidylglycerophosphatase and protein-tyrosine phosphatase 1 (PTPMT1, Q8WUK0); 1-acyl-sn-glycerol-3-phosphate acyltransferase epsilon (AGPAT5, Q9NUQ2)

## Metabolites
CDP-DG(i-12:0/i-22:0); CDP-DG(i-18:0/a-13:0); CL(i-12:0/i-22:0/i-18:0/a-13:0); Coenzyme A; Cytidine monophosphate; Cytidine triphosphate; Dihydroxyacetone phosphate; Glycerol 3-phosphate; Hydrogen Ion; Isodocosanoyl-CoA; Isododecanoyl-CoA; LPA(i-12:0/0:0); NAD; NADH; PA(i-12:0/i-22:0); PG(i-12:0/i-22:0); PGP(i-12:0/i-22:0); Phosphate; Pyrophosphate; Water

## Reactions and transport
1. NADH + Dihydroxyacetone phosphate + Hydrogen Ion => NAD + Glycerol 3-phosphate; catalyst: Glycerol-3-phosphate dehydrogenase [NAD(+)], cytoplasmic (GPD1)
2. Isododecanoyl-CoA + Glycerol 3-phosphate => Coenzyme A + LPA(i-12:0/0:0); catalyst: Glycerol-3-phosphate acyltransferase 1, mitochondrial (GPAM)
3. LPA(i-12:0/0:0) + Isodocosanoyl-CoA => Coenzyme A + PA(i-12:0/i-22:0); catalyst: 1-acyl-sn-glycerol-3-phosphate acyltransferase epsilon (AGPAT5)
4. PA(i-12:0/i-22:0) + Cytidine triphosphate => CDP-DG(i-12:0/i-22:0) + Pyrophosphate; catalyst: Phosphatidate cytidylyltransferase 2 (CDS2); EC 2.7.7.41
5. CDP-DG(i-12:0/i-22:0) + Glycerol 3-phosphate => Cytidine monophosphate + PGP(i-12:0/i-22:0); catalyst: CDP-diacylglycerol--glycerol-3-phosphate 3-phosphatidyltransferase, mitochondrial (PGS1); EC 2.7.8.5
6. Water + PGP(i-12:0/i-22:0) => PG(i-12:0/i-22:0) + Phosphate; catalyst: Phosphatidylglycerophosphatase and protein-tyrosine phosphatase 1 (PTPMT1)
7. PG(i-12:0/i-22:0) + CDP-DG(i-18:0/a-13:0) => Cytidine monophosphate + CL(i-12:0/i-22:0/i-18:0/a-13:0); catalyst: Cardiolipin synthase (CRLS1)

## Linked pathways
Glycolysis via Dihydroxyacetone phosphate

## References
PMID 16678169, PMID 21173190, PMID 22409430, PMID 18238778, PMID 16460752, PMID 24549054, PMID 7772607, PMID 14702039, PMID 17974005